bin_001 (David-Lee86/min-com-choc): L-arginine biosynthesis II (acetyl cycle)
Organism: an organism or community that the file does not name
9 reactions and 12 genes.

- 2 ATP + L-glutamine + hydrogencarbonate + H2O -> L-glutamate + carbamoyl phosphate + 2 ADP + phosphate + 2 H+ in the cytosol. Carbon-dioxide:L-glutamine amido-ligase (ADP-forming,, encoded by (bin_001_contig9_144975_145463_-) or (bin_001_contig9_145423_146343_-) or (bin_001_contig9_142135_144321_-) or (bin_001_contig9_144357_144971_-) or (bin_001_contig9_141719_142138_-).
- L-ornithine + carbamoyl phosphate <-> H+ + L-citrulline + phosphate in the cytosol. Carbamoyl-phosphate:L-ornithine carbamoyltransferase, encoded by bin_001_contig6_84171_85043_+.
- L-aspartate + L-citrulline + ATP -> H+ + L-arginino-succinate + diphosphate + AMP in the cytosol. L-Citrulline:L-aspartate ligase (AMP-forming), encoded by bin_001_contig22_67523_68686_+.
- L-arginino-succinate -> L-arginine + fumarate in the cytosol. N-(L-Argininosuccinate) arginie-lyase, encoded by bin_001_contig22_143010_144422_+.
- L-glutamate + N-acetyl-L-ornithine -> N-acetyl-L-glutamate + L-ornithine in the cytosol. N2-Acetyl-L-ornithine:L-glutamate N-acetyltransferase, encoded by bin_001_contig9_196956_198074_-.
- N-acetyl-L-glutamate + ATP -> N-acetylglutamyl-phosphate + ADP in the cytosol. ATP:N-acetyl-L-glutamate 5-phosphotransferase, encoded by bin_001_contig9_285795_286721_+.
- H+ + N-acetylglutamyl-phosphate + NADPH -> N-acetyl-L-glutamate 5-semialdehyde + NADP+ + phosphate in the cytosol. N-Acetyl-L-glutamate-5-semialdehyde:NADP+ 5-oxidoreductase, encoded by bin_001_contig5_192850_193758_+.
- N-acetyl-L-ornithine + 2-oxoglutarate <-> L-glutamate + N-acetyl-L-glutamate 5-semialdehyde in the cytosol. N2-Acetyl-L-ornithine:2-oxoglutarate aminotransferase, encoded by bin_001_contig6_82866_84059_+.
- L-glutamate + acetyl-CoA -> H+ + N-acetyl-L-glutamate + CoA in the cytosol. Acetyl-CoA:L-glutamate N-acetyltransferase, encoded by bin_001_contig9_196956_198074_-.